Lactobacillus reuteri strain KLR2007 (Tjmoutinho/Lactobacillus): Propanoate metabolism
Organism: Limosilactobacillus reuteri
9 reactions and 13 genes.
The model file names no subsystems; reactions are grouped by the subsystem or pathway that their identifiers have in BiGG, VMH, KEGG or MetaCyc, so a group may be only a fragment of its pathway.

1. (S)-2-Methyl-3-oxopropanoyl-CoA:pyruvate carboxyltransferase (rxn00678_c), EC 2.1.3.1
   Pyruvate + D-methylmalonyl-CoA <=> Oxaloacetate + Propionyl-CoA  (cytosol)
   Genes: 1598_._298_._peg_._308

2. Malonyl-CoA:pyruvate carboxytransferase (rxn00258_c), EC 2.1.3.1
   Pyruvate + Malonyl-CoA <=> Acetyl-CoA + Oxaloacetate  (cytosol)
   Genes: 1598_._298_._peg_._308

3. propanoyl-CoA:phosphate propanoyltransferase (rxn00670_c), EC 2.3.1.-, 2.3.1.222, 2.3.1.8
   Phosphate + Propionyl-CoA <=> CoA + Propionyl phosphate  (cytosol)
   Genes: 1598_._298_._peg_._1883

4. ATP:propanoate phosphotransferase (rxn00985_c), EC 2.7.2.1, 2.7.2.15
   ATP + Propionate <=> ADP + Propionyl phosphate  (cytosol)
   Genes: 1598_._298_._peg_._1536 or 1598_._298_._peg_._299

5. Propane-1,2-diol hydro-lyase (rxn01709_c), EC 4.2.1.28
   1,2-Propanediol => H2O + Propanal  (cytosol)
   Genes: 1598_._298_._peg_._285 or 1598_._298_._peg_._287 or 1598_._298_._peg_._286

6. Propane-1,3-diol:NAD+ 1-oxidoreductase (rxn01710_c), EC 1.1.1.1, 1.1.1.202
   NADH + H+ + Propanal <=> NAD + Optal  (cytosol)
   Genes: 1598_._298_._peg_._1580

7. 3-oxopropanoate:NADP+ oxidoreductase (CoA-malonylating) (rxn00532_c), EC 1.2.1.-, 1.2.1.18, 1.2.1.75
   NADP + CoA + 3-Oxopropanoate <=> NADPH + H+ + Malonyl-CoA  (cytosol)
   Genes: 1598_._298_._peg_._1426

8. 2-Hydroxybutyrate:NAD+ oxidoreductase (rxn00741_c), EC 1.1.1.27
   NAD + 2-Hydroxybutyrate <=> NADH + H+ + 2-Oxobutyrate  (cytosol)
   Genes: 1598_._298_._peg_._137 or 1598_._298_._peg_._444 or 1598_._298_._peg_._599 or 1598_._298_._peg_._650

9. propanoyl-CoA:formate C-propanoyltransferase (rxn04794_c), EC 2.3.1.-, 2.3.1.54
   CoA + 2-Oxobutyrate => Formate + Propionyl-CoA  (cytosol)

Genes: 1598_._298_._peg_._308, 1598_._298_._peg_._285, 1598_._298_._peg_._287, 1598_._298_._peg_._286, 1598_._298_._peg_._1426, 1598_._298_._peg_._1883, 1598_._298_._peg_._1536, 1598_._298_._peg_._299, 1598_._298_._peg_._1580, 1598_._298_._peg_._137, 1598_._298_._peg_._444, 1598_._298_._peg_._599, 1598_._298_._peg_._650